53345.74 (emmamglass/PATHGENN): genome-scale metabolic model of Enterococcus durans
File 53345.74.sbml in the GitHub repository emmamglass/PATHGENN.

The model has 1009 reactions, 1096 metabolites and 810 genes. Metabolites by compartment: cytosol 1057, extracellular 39.
The model file names no subsystems; reactions are grouped by the subsystem or pathway that their identifiers have in BiGG, VMH, KEGG or MetaCyc, so a group may be only a fragment of its pathway.

Subsystems (reactions, genes):
- Reactions with no subsystem: 94, 108
- Purine metabolism: 82, 89
- Pyrimidine metabolism: 70, 58
- Exchange and demand reactions: 43, 0
- Fatty acid biosynthesis: 41, 15
- Transport: 33, 0
- Glycolysis / Gluconeogenesis: 32, 60
- Cysteine and methionine metabolism: 23, 32
- Phenylalanine, tyrosine and tryptophan biosynthesis: 22, 27
- Metabolism of xenobiotics by cytochrome P450: 21, 6
- Nicotinate and nicotinamide metabolism: 20, 22
- Pentose phosphate pathway: 20, 29
- Ubiquinone and other terpenoid-quinone biosynthesis: 20, 18
- Galactose metabolism: 20, 27
- Arginine and proline metabolism: 19, 23
- Alanine, aspartate and glutamate metabolism: 18, 23
- Starch and sucrose metabolism: 14, 21
- Amino sugar and nucleotide sugar metabolism: 14, 17
- Glycerophospholipid metabolism: 14, 14
- Porphyrin and chlorophyll metabolism: 13, 19
- Glycine, serine and threonine metabolism: 13, 24
- Terpenoid backbone biosynthesis: 13, 11
- One carbon pool by folate: 12, 13
- Pentose and glucuronate interconversions: 12, 15
- Phenylalanine metabolism: 12, 16
- Valine, leucine and isoleucine degradation: 12, 5
- Fructose and mannose metabolism: 11, 31
- Lysine biosynthesis: 11, 19
- Pantothenate and CoA biosynthesis: 11, 9
- Pyruvate metabolism: 10, 18
- Glycerolipid metabolism: 10, 17
- Peptidoglycan biosynthesis: 9, 10
- Drug metabolism - other enzymes: 8, 12
- Fatty acid elongation: 8, 3
- Methane metabolism: 7, 10
- Chlorocyclohexane and chlorobenzene degradation: 7, 5
- Selenocompound metabolism: 7, 24
- Propanoate metabolism: 7, 9
- Aminobenzoate degradation: 7, 9
- Folate biosynthesis: 7, 4
- Thiamine metabolism: 7, 5
- Glyoxylate and dicarboxylate metabolism: 6, 10
- Riboflavin metabolism: 6, 14
- Vitamin B6 metabolism: 6, 5
- Streptomycin biosynthesis: 6, 14
- Limonene and pinene degradation: 6, 4
- Benzoate degradation: 5, 8
- Glutathione metabolism: 5, 5
- Chloroalkane and chloroalkene degradation: 5, 9
- Nitrogen metabolism: 4, 16
- Taurine and hypotaurine metabolism: 4, 4
- D-Alanine metabolism: 4, 7
- Primary bile acid biosynthesis: 4, 1
- Phenylpropanoid biosynthesis: 4, 5
- Drug metabolism - cytochrome P450: 4, 5
- Sphingolipid metabolism: 4, 8
- Tryptophan metabolism: 4, 5
- Valine, leucine and isoleucine biosynthesis: 4, 4
- Xylene degradation: 3, 2
- Inositol phosphate metabolism: 3, 4
- Butanoate metabolism: 3, 4
- Biotin metabolism: 3, 3
- Tyrosine metabolism: 3, 7
- D-Glutamine and D-glutamate metabolism: 3, 4
- Monoterpenoid biosynthesis: 3, 1
- Nitrotoluene degradation: 3, 1
- Carbon fixation in photosynthetic organisms: 2, 5
- beta-Alanine metabolism: 2, 3
- Arachidonic acid metabolism: 2, 1
- Aminoacyl-tRNA biosynthesis: 2, 5
- Ascorbate and aldarate metabolism: 2, 7
- Styrene degradation: 2, 3
- Lipopolysaccharide biosynthesis: 2, 1
- Carbon fixation pathways in prokaryotes: 2, 3
- Sulfur metabolism: 2, 4
- Butirosin and neomycin biosynthesis: 2, 2
- Fatty Acid Degradation: 2, 7
- Naphthalene degradation: 2, 6
- Citrate cycle (TCA cycle): 2, 4
- Cyanoamino acid metabolism: 2, 3
- Lysine degradation: 2, 2
- Caprolactam degradation: 2, 3
- Lipoic acid metabolism: 2, 3
- D-Arginine and D-ornithine metabolism: 2, 1
- C4 photosynthetic carbon assimilation cycle, NAD-ME type: 2, 0
- ribose phosphorylation: 1, 1
- trehalose degradation I (low osmolarity): 1, 2
- cyanate degradation: 1, 3
- Biosynthesis of ansamycins: 1, 2
- Ether lipid metabolism: 1, 1
- citrate lyase activation: 1, 2
- superpathway of seleno-compound metabolism: 1, 2
- N-Glycan biosynthesis: 1, 2
- nylon-6 oligomer degradation: 1, 1
- enterobacterial common antigen biosynthesis: 1, 3
- beta-alanine biosynthesis II: 1, 2
- Biosynthesis of unsaturated fatty acids: 1, 4
- pyruvate fermentation to acetate and lactate I: 1, 5
- glycerol degradation V: 1, 5
- superpathway of cytosolic glycolysis (plants), pyruvate dehydrogenase and TCA cycle: 1, 2
- Phosphonate and phosphinate metabolism: 1, 1
- unsaturated, even numbered fatty acid beta-oxidation: 1, 1
- Retinol metabolism: 1, 4
- Glycosphingolipid biosynthesis - ganglio series: 1, 1
- Carotenoid biosynthesis: 1, 1
- Steroid biosynthesis: 1, 1
- lactose degradation II: 1, 4
- Biosynthesis of vancomycin group antibiotics: 1, 2
- Synthesis and degradation of ketone bodies: 1, 1
- Steroid hormone biosynthesis: 1, 1
- molybdenum cofactor biosynthesis: 1, 2
- iron reduction and absorption: 1, 0
- poly(ribitol phosphate) wall teichoic acid biosynthesis I (B. subtilis): 1, 0
- L-lysine biosynthesis I: 1, 0
- Toluene degradation: 1, 0
- rubber biosynthesis: 1, 0
- vanillin biosynthesis I: 1, 0

Biomass reaction Biomass Reaction: 0.4 Protein biosynthesis + 0.15 RNA transcription + 0.05 DNA replication + 0.05 Lipid + 0.2 Cell Wall polymer + 0.2 Cofactor Pool + 20 H2O + 20 ATP => Biomass + 20 ADP + 20 Phosphate